Aminoacyl-tRNA biosynthesis - Cutibacterium acnes KPA171202
KEGG pathway pac00970
Organism: Cutibacterium acnes KPA171202 (Prokaryotes > Bacteria > Actinomycetota > Cutibacterium)
The steps and any description are KEGG's general ones. This genome's genes are matched to them by orthology.
Class: Genetic Information Processing > Translation

Reactions
- L-Tyrosine => L-Tyrosyl-tRNA(Tyr). ATP + L-Tyrosine + tRNA(Tyr) <=> AMP + Diphosphate + L-Tyrosyl-tRNA(Tyr) (R02918, EC 6.1.1.1). Catalysed by tyrosyl-tRNA synthetase: PPA1404.
- L-Alanine => L-Alanyl-tRNA. ATP + L-Alanine + tRNA(Ala) <=> AMP + Diphosphate + L-Alanyl-tRNA (R03038, EC 6.1.1.7). Catalysed by alanyl-tRNA synthetase: PPA1178.
- L-Arginine => L-Arginyl-tRNA(Arg). ATP + L-Arginine + tRNA(Arg) <=> AMP + Diphosphate + L-Arginyl-tRNA(Arg) (R03646, EC 6.1.1.19). Catalysed by arginyl-tRNA synthetase: PPA2128.
- L-Asparaginyl-tRNA(Asn) => L-Aspartyl-tRNA(Asn). L-Asparaginyl-tRNA(Asn) + L-Glutamate + Orthophosphate + ADP <=> L-Aspartyl-tRNA(Asn) + L-Glutamine + ATP + H2O (R04212, EC 6.3.5.6). Catalysed by aspartyl-tRNA(Asn)/glutamyl-tRNA(Gln) amidotransferase subunit A: PPA1123; aspartyl-tRNA(Asn)/glutamyl-tRNA(Gln) amidotransferase subunit B: PPA1124; aspartyl-tRNA(Asn)/glutamyl-tRNA(Gln) amidotransferase subunit C: PPA1122.
- L-Cysteine => L-Cysteinyl-tRNA(Cys). ATP + L-Cysteine + tRNA(Cys) <=> AMP + Diphosphate + L-Cysteinyl-tRNA(Cys) (R03650, EC 6.1.1.16). Catalysed by cysteinyl-tRNA synthetase: PPA0384.
- L-Glutamine => Glutaminyl-tRNA. ATP + L-Glutamine + tRNA(Gln) <=> AMP + Diphosphate + Glutaminyl-tRNA (R03652, EC 6.1.1.18). Catalysed by glutaminyl-tRNA synthetase: PPA1870.
- Glutaminyl-tRNA => L-Glutamyl-tRNA(Gln). Glutaminyl-tRNA + L-Glutamate + Orthophosphate + ADP <=> L-Glutamyl-tRNA(Gln) + L-Glutamine + ATP + H2O (R03905, EC 6.3.5.7). Catalysed by aspartyl-tRNA(Asn)/glutamyl-tRNA(Gln) amidotransferase subunit A: PPA1123; aspartyl-tRNA(Asn)/glutamyl-tRNA(Gln) amidotransferase subunit B: PPA1124; aspartyl-tRNA(Asn)/glutamyl-tRNA(Gln) amidotransferase subunit C: PPA1122.
- Glycine => Glycyl-tRNA(Gly). ATP + Glycine + tRNA(Gly) <=> AMP + Diphosphate + Glycyl-tRNA(Gly) (R03654, EC 6.1.1.14). Catalysed by glycyl-tRNA synthetase: PPA0949.
- L-Histidine => L-Histidyl-tRNA(His). ATP + L-Histidine + tRNA(His) <=> AMP + Diphosphate + L-Histidyl-tRNA(His) (R03655, EC 6.1.1.21). Catalysed by histidyl-tRNA synthetase: PPA1169.
- L-Isoleucine => L-Isoleucyl-tRNA(Ile). ATP + L-Isoleucine + tRNA(Ile) <=> AMP + Diphosphate + L-Isoleucyl-tRNA(Ile) (R03656, EC 6.1.1.5). Catalysed by isoleucyl-tRNA synthetase: PPA0216.
- L-Leucine => L-Leucyl-tRNA. ATP + L-Leucine + tRNA(Leu) <=> AMP + Diphosphate + L-Leucyl-tRNA (R03657, EC 6.1.1.4). Catalysed by leucyl-tRNA synthetase: PPA0893.
- L-Lysine => L-Lysyl-tRNA. ATP + L-Lysine + tRNA(Lys) <=> AMP + Diphosphate + L-Lysyl-tRNA (R03658, EC 6.1.1.6). Catalysed by lysyl-tRNA synthetase, class II: PPA0181, PPA1621.
- L-Methionine => L-Methionyl-tRNA. ATP + L-Methionine + tRNA(Met) <=> AMP + Diphosphate + L-Methionyl-tRNA (R03659, EC 6.1.1.10). Catalysed by methionyl-tRNA synthetase: PPA1728.
- L-Methionyl-tRNA + 10-Formyltetrahydrofolate <=> Tetrahydrofolate + N-Formylmethionyl-tRNA (R03940, EC 2.1.2.9). Catalysed by methionyl-tRNA formyltransferase: PPA1195.
- L-Phenylalanine => L-Phenylalanyl-tRNA(Phe). ATP + L-Phenylalanine + tRNA(Phe) <=> AMP + Diphosphate + L-Phenylalanyl-tRNA(Phe) (R03660, EC 6.1.1.20). Catalysed by phenylalanyl-tRNA synthetase alpha chain: PPA1409; phenylalanyl-tRNA synthetase beta chain: PPA1408.
- L-Proline => L-Prolyl-tRNA(Pro). ATP + L-Proline + tRNA(Pro) <=> AMP + Diphosphate + L-Prolyl-tRNA(Pro) (R03661, EC 6.1.1.15). Catalysed by prolyl-tRNA synthetase: PPA1499.
- L-Serine => L-Seryl-tRNA(Ser). ATP + L-Serine + tRNA(Ser) <=> AMP + Diphosphate + L-Seryl-tRNA(Ser) (R03662, EC 6.1.1.11). Catalysed by seryl-tRNA synthetase: PPA2219.
- L-Threonine => L-Threonyl-tRNA(Thr). ATP + L-Threonine + tRNA(Thr) <=> AMP + Diphosphate + L-Threonyl-tRNA(Thr) (R03663, EC 6.1.1.3). Catalysed by threonyl-tRNA synthetase: PPA1076.
- L-Tryptophan => L-Tryptophanyl-tRNA(Trp). ATP + L-Tryptophan + tRNA(Trp) <=> AMP + Diphosphate + L-Tryptophanyl-tRNA(Trp) (R03664, EC 6.1.1.2). Catalysed by tryptophanyl-tRNA synthetase: PPA1327.
- L-Valine => L-Valyl-tRNA(Val). ATP + L-Valine + tRNA(Val) <=> AMP + Diphosphate + L-Valyl-tRNA(Val) (R03665, EC 6.1.1.9). Catalysed by valyl-tRNA synthetase: PPA1568.
- L-Aspartate => L-Aspartyl-tRNA(Asp). tRNA(Asp) + L-Aspartate + ATP <=> L-Aspartyl-tRNA(Asp) + Diphosphate + AMP (R05577, EC 6.1.1.12). Catalysed by aspartyl-tRNA synthetase: PPA1175.
- L-Glutamate => L-Glutamyl-tRNA(Glu). tRNA(Glu) + L-Glutamate + ATP <=> L-Glutamyl-tRNA(Glu) + Diphosphate + AMP (R05578, EC 6.1.1.17). Catalysed by glutamyl-tRNA synthetase: PPA1383, PPA1869.
- L-Serine => L-Seryl-tRNA(Sec). ATP + L-Serine + tRNA(Sec) <=> AMP + Diphosphate + L-Seryl-tRNA(Sec) (R08218, EC 6.1.1.11). Catalysed by seryl-tRNA synthetase: PPA2219.

Other genes on the map
- PPA2409: tRNA-Ala [K14218]
- PPA2421: tRNA-Ala [K14218]
- PPA2414: tRNA-Ala [K14218]
- PPA2429: tRNA-Arg [K14219]
- PPA2459: tRNA-Arg [K14219]
- PPA2413: tRNA-Arg [K14219]
- PPA2440: tRNA-Arg [K14219]
- PPA2422: tRNA-Asn [K14220]
- PPA2453: tRNA-Asp [K14221]
- PPA2425: tRNA-Cys [K14222]
- PPA2433: tRNA-Gln [K14223]
- PPA2415: tRNA-Gln [K14223]
- PPA2432: tRNA-Glu [K14224]
- PPA2452: tRNA-Glu [K14224]
- PPA2426: tRNA-Gly [K14225]
- PPA2438: tRNA-Gly [K14225]
- PPA2455: tRNA-Gly [K14225]
- PPA2441: tRNA-His [K14226]
- PPA2408: tRNA-Ile [K14227]
- PPA2446: tRNA-Leu [K14228]
- PPA2437: tRNA-Leu [K14228]
- PPA2456: tRNA-Leu [K14228]
- PPA2420: tRNA-Leu [K14228]
- PPA2416: tRNA-Leu [K14228]
- PPA2451: tRNA-Lys [K14229]
- PPA2445: tRNA-Lys [K14229]
- PPA2423: tRNA-Met [K14230]
- PPA2430: tRNA-Met [K14230]
- PPA2448: tRNA-Met [K14230]
- PPA2454: tRNA-Phe [K14231]
- PPA2457: tRNA-Pro [K14232]
- PPA2428: tRNA-Pro [K14232]
- PPA2439: tRNA-Pro [K14232]
- PPA2458: tRNA-Ser [K14233]
- PPA2460: tRNA-Ser [K14233]
- PPA2461: tRNA-Ser [K14233]
- PPA2410: tRNA-Ser [K14233]
- PPA2449: tRNA-Thr [K14234]
- PPA2411: tRNA-Thr [K14234]
- PPA2412: tRNA-Thr [K14234]
- PPA2447: tRNA-Trp [K14235]
- PPA2450: tRNA-Tyr [K14236]
- PPA2427: tRNA-Val [K14237]
- PPA2424: tRNA-Val [K14237]
- PPA2431: tRNA-Val [K14237]
